model (MSBIDynamics/HMPV-Host-VBOF): Fatty acid oxidation
Organism: Homo sapiens
28 reactions and 5 genes.
The model file names no subsystems; reactions are grouped by the subsystem or pathway that their identifiers have in BiGG, VMH, KEGG or MetaCyc, so a group may be only a fragment of its pathway.

1. Beta oxidation of long chain fatty acid
   6 CoA + 6 FAD + 6 H2O + 6 NAD+ + Tetradecanoyl-CoA (n-C14:0CoA) → 7 Acetyl-CoA + 6 FADH2 + 6 H+ + 6 NADH  (mitochondria)
   Genes: ACADS or ACADM

2. Beta oxidation of long chain fatty acid (odd chain)
   6 CoA + 6 FAD + 6 H2O + 6 NAD+ + Pentadecanoyl Coenzyme A → 6 Acetyl-CoA + 6 FADH2 + 6 H+ + 6 NADH + Propanoyl-CoA  (mitochondria)
   Genes: ACADS or ACADM

3. Beta oxidation  fatty acid
   4 CoA + 3 FAD + 4 H2O + Hexadecenoyl-CoA (n-C16:1CoA) + 4 NAD+ → 4 Acetyl-CoA + 3 FADH2 + 4 H+ + 4 NADH + Octanoyl-CoA (n-C8:0CoA)  (mitochondria)
   Genes: ACADM or ACADS

4. Beta oxidation of med/long chain fatty acid
   3 CoA + 3 FAD + 3 H2O + 3 NAD+ + Octanoyl-CoA (n-C8:0CoA) → 4 Acetyl-CoA + 3 FADH2 + 3 H+ + 3 NADH  (mitochondria)
   Genes: ACADM or ACADS

5. Beta oxidation of long chain fatty acid (odd chain)
   7 CoA + 7 FAD + 7 H2O + Heptadecanoyl coa + 7 NAD+ → 7 Acetyl-CoA + 7 FADH2 + 7 H+ + 7 NADH + Propanoyl-CoA  (mitochondria)
   Genes: ACADM

6. Beta oxidation  fatty acid
   5 CoA + 4 FAD + 5 H2O + 5 NAD+ + Trans-Octadec-2-enoyl-CoA → 5 Acetyl-CoA + 4 FADH2 + 5 H+ + 5 NADH + Octanoyl-CoA (n-C8:0CoA)  (mitochondria)
   Genes: ACADM or ACADS

7. Beta oxidation  fatty acid
   5 CoA + 4 FAD + 5 H2O + 5 NAD+ + Vaccenyl coenzyme A → 5 Acetyl-CoA + 4 FADH2 + 5 H+ + 5 NADH + Octanoyl-CoA (n-C8:0CoA)  (mitochondria)
   Genes: ACADS or ACADM

8. Beta oxidation  fatty acid
   5 CoA + 4 FAD + 5 H2O + 5 NAD+ + Octadecenoyl-CoA (n-C18:1CoA) → 5 Acetyl-CoA + 4 FADH2 + 5 H+ + 5 NADH + Octanoyl-CoA (n-C8:0CoA)  (mitochondria)
   Genes: ACADM or ACADS

9. Beta oxidation of fatty acid
   5 CoA + 3 FAD + 5 H2O + Linoleic coenzyme A + 5 NAD+ → 5 Acetyl-CoA + 3 FADH2 + 5 H+ + 5 NADH + Octanoyl-CoA (n-C8:0CoA)  (mitochondria)
   Genes: ACADS or ACADM

10. Beta oxidation of fatty acid
   5 CoA + 3 FAD + 5 H2O + Linoelaidyl coenzyme A + 5 NAD+ → 5 Acetyl-CoA + 3 FADH2 + 5 H+ + 5 NADH + Octanoyl-CoA (n-C8:0CoA)  (mitochondria)
   Genes: ACADS or ACADM

11. Beta oxidation of fatty acid
   5 CoA + 2 FAD + 5 H2O + Alpha-Linolenoyl-CoA + 5 NAD+ → 5 Acetyl-CoA + 2 FADH2 + 5 H+ + 5 NADH + Octanoyl-CoA (n-C8:0CoA)  (mitochondria)
   Genes: ACADS or ACADM

12. Beta oxidation of long chain fatty acid
   Arachidyl coenzyme A + CoA + FAD + H2O + NAD+ → Acetyl-CoA + FADH2 + H+ + NADH + Stearoyl-CoA (n-C18:0CoA)  (mitochondria)
   Genes: ACADS or ACADM

13. Beta oxidation of long chain fatty acid
   CoA + FAD + H2O + NAD+ + Stearoyl-CoA (n-C18:0CoA) → Acetyl-CoA + FADH2 + H+ + NADH + Palmitoyl-CoA (n-C16:0CoA)  (mitochondria)
   Genes: ACADS or ACADM or ACADS or ACADM

14. Beta oxidation of long chain fatty acid
   7 CoA + 7 FAD + 7 H2O + 7 NAD+ + Palmitoyl-CoA (n-C16:0CoA) → 8 Acetyl-CoA + 7 FADH2 + 7 H+ + 7 NADH  (mitochondria)
   Genes: ACADM or ACADS

15. Beta oxidation of long chain fatty acid
   4 CoA + 4 FAD + 4 H2O + 4 NAD+ + Palmitoyl-CoA (n-C16:0CoA) → 4 Acetyl-CoA + 4 FADH2 + 4 H+ + 4 NADH + Octanoyl-CoA (n-C8:0CoA)  (mitochondria)
   Genes: ACADM or ACADS

16. Beta oxidation of fatty acid
   CoA + Dihomo-gamma-linolenyl coenzyme A + FAD + H2O + NAD+ → Acetyl-CoA + FADH2 + H+ + Gamma-linolenoyl-CoA + NADH  (mitochondria)
   Genes: ACADS or ACADM

17. Beta oxidation of fatty acid
   5 CoA + 5 H2O + Gamma-linolenoyl-CoA + 5 NAD+ + 2 O2 → 5 Acetyl-CoA + 2 Hydrogen peroxide + 5 H+ + 5 NADH + Octanoyl-CoA (n-C8:0CoA)  (mitochondria)
   Genes: ACADM or ACADS

18. Beta oxidation  fatty acid
   CoA + Eicosatetranoyl coenzyme A + FAD + H2O + NAD+ → Acetyl-CoA + FADH2 + H+ + NADH + Stearidonyl coenzyme A  (mitochondria)
   Genes: ACADM or ACADS

19. Beta oxidation of fatty acid
   5 CoA + FAD + 5 H2O + 5 NAD+ + Stearidonyl coenzyme A → 5 Acetyl-CoA + FADH2 + 5 H+ + 5 NADH + Octanoyl-CoA (n-C8:0CoA)  (mitochondria)
   Genes: ACADM or ACADS

20. Beta oxidation of long chain fatty acid
   Adrenyl coenzyme A + CoA + FAD + H2O + NAD+ → Acetyl-CoA + C20:4-CoA + FADH2 + H+ + NADH  (mitochondria)
   Genes: ACADS or ACADM

21. Beta oxidation of long chain fatty acid
   C20:4-CoA + 9 CoA + 5 FAD + 9 H2O + 9 NAD+ → 10 Acetyl-CoA + 5 FADH2 + 9 H+ + 9 NADH  (mitochondria)
   Genes: ACADS or ACADM or ACADM or ACADS

22. Beta oxidation of fatty acid
   2 CoA + Docosa-4,7,10,13,16-pentaenoyl coenzyme A + 2 H2O + 2 NAD+ → 2 Acetyl-CoA + 2 H+ + Gamma-linolenoyl-CoA + 2 NADH  (mitochondria)
   Genes: ACADM or ACADS

23. Beta oxidation of long chain fatty acid
   CoA + Docosa-4,7,10,13,16-pentaenoyl coenzyme A + H2O + NAD+ + O2 → Acetyl-CoA + Hydrogen peroxide + H+ + NADH + Timnodonyl coenzyme A  (mitochondria)
   Genes: ACADS or ACADM

24. Beta oxidation of fatty acid
   CoA + H2O + NAD+ + Timnodonyl coenzyme A → Acetyl-CoA + H+ + NADH + Stearidonyl coenzyme A  (mitochondria)
   Genes: ACADS or ACADM

25. Beta oxidation of long chain fatty acid
   Cervonyl coenzyme A + 10 CoA + 4 FAD + 10 H2O + 10 NAD+ → 11 Acetyl-CoA + 4 FADH2 + 10 H+ + 10 NADH  (mitochondria)
   Genes: ACADS or ACADM

26. Beta oxidation of long chain fatty acid
   Cervonyl coenzyme A + CoA + H2O + NAD+ → Acetyl-CoA + H+ + NADH + Timnodonyl coenzyme A  (mitochondria)
   Genes: ACADM or ACADS

27. Electron transfer flavoprotein
   Electron transfer flavoprotein oxidized + FADH2 → Electron transfer flavoprotein reduced + FAD  (mitochondria)
   Genes: (ETFB and ETFA) or (ETFB and ETFA)

28. Electron transfer flavoprotein-ubiquinone oxidoreductase
   Electron transfer flavoprotein reduced + Ubiquinone-10 → Electron transfer flavoprotein oxidized + Ubiquinol-10  (mitochondria)
   Genes: ETFDH

Genes: ETFB, ETFA, ETFDH, ACADS, ACADM